One subsystem of Reduced_model_CF_ZeLa_P8_Bio148 (LewisLabUCSD/iCHO3K), a genome-scale metabolic model of an organism or community that the file does not name: 14 reactions and 17 genes.

reaction | equation | compartment | EC | gene rule | PMID
Aldose reductase | h2o + nicotinamide adenine dinucleotide phosphate + methylglyoxal => 2 proton + nicotinamide adenine dinucleotide phosphate - reduced + pyruvate | cytosol | 1.2.1.19, 1.2.1.23, 1.2.1.49 | Akr1b1 | -
L-Serine:pyruvate aminotransferase Glycine, serine and threonine metabolism EC:2.6.1.51 | pyruvate + l-serine => l-alanine + hydroxypyruvate | cytosol | - | Agxt | -
p-cumic alcohol:NAD+ oxidoreductase Glycine, serine and threonine metabolism EC:1.2.1.8 | h2o + nicotinamide adenine dinucleotide + betaine aldehyde <=> 2 proton + nicotinamide adenine dinucleotide - reduced + glycine betaine | cytosol | 1.2.1.8 | Aldh7a1 or Aldh9a1 | -
p-Cumic alcohol:NADP+ oxidoreductase Glycine, serine and threonine metabolism EC:1.2.1.8 | h2o + nicotinamide adenine dinucleotide phosphate + betaine aldehyde <=> 2 proton + nicotinamide adenine dinucleotide phosphate - reduced + glycine betaine | cytosol | - | Aldh7a1 | -
glycine hydroxymethyltransferase, reversible, mitochondrial | 5,6,7,8-tetrahydrofolate + l-serine <=> glycine + h2o + 5,10-methylenetetrahydrofolate | mitochondrion | 2.1.2.1 | Shmt2 or Shmt1 | -
5-aminolevulinate synthase | glycine + proton + succinyl-coa => coenzyme a + co2 + 5-amino-4-oxopentanoate | mitochondrion | 2.3.1.37 | Alas2 or Alas1 | -
glycine-cleavage complex (lipoylprotein), mitochondrial | glycine + proton + lipoylprotein s2x <=> co2 + s aminomethyldihydrolipoylprotein ch6ns2x | mitochondrion | 1.4.4.2 | Gldc and (Gcsh or LOC100756550) | -
glycine-cleavage complex (lipoylprotein) irreversible, mitochondrial | 5,6,7,8-tetrahydrofolate + s aminomethyldihydrolipoylprotein ch6ns2x => ammonium + 5,10-methylenetetrahydrofolate + dihydrolipolprotein h2s2x | mitochondrion | 2.1.2.10 | Amt and (Gcsh or LOC100756550) | -
glycine-cleavage complex (lipoylprotein), mitochondrial | nicotinamide adenine dinucleotide + dihydrolipolprotein h2s2x <=> proton + nicotinamide adenine dinucleotide - reduced + lipoylprotein s2x | mitochondrion | 1.8.1.4 | Dld or LOC100774281 | -
phosphoglycerate dehydrogenase | nicotinamide adenine dinucleotide + 3-phospho-d-glycerate => proton + nicotinamide adenine dinucleotide - reduced + 3-phosphohydroxypyruvate | cytosol | 1.1.1.95 | Phgdh | -
phosphoserine transaminase | l-glutamate(1-) + 3-phosphohydroxypyruvate => 2-oxoglutarate + o-phospho-l-serine | cytosol | 2.6.1.52 | Psat1 | -
phosphoserine phosphatase (L-serine) | h2o + o-phospho-l-serine => phosphate + l-serine | cytosol | 3.1.3.3 | Psph | -
glycine hydroxymethyltransferase, reversible | l-serine + 5,6,7,8-tetrahydrofolate <=> h2o + glycine + 5,10-methylenetetrahydrofolate | cytosol | 2.1.2.1 | Shmt1 | -
dihydrolipoamide dehydrogenase | nicotinamide adenine dinucleotide + dihydrolipoamide c8h17nos2 <=> proton + nicotinamide adenine dinucleotide - reduced + lipoamide c8h15nos2 | mitochondrion | 1.8.1, 1.8.1.4 | Dld and (Gcsh or LOC100756550) | -

Subsystem: GLYCINE, SERINE, ALANINE AND THREONINE METABOLISM